Histidine metabolism in Agathobacter rectalis ATCC 33656
Subsystem of 515619.6 (emmamglass/PATHGENN), a genome-scale metabolic model of Agathobacter rectalis ATCC 33656. It holds 11 reactions and 12 genes.
The model file names no subsystems; reactions are grouped by the subsystem or pathway that their identifiers have in BiGG, VMH, KEGG or MetaCyc, so a group may be only a fragment of its pathway.
Gene identifiers with a prefix, such as ere:EUBREC_1685, appear to be sequence matches in KEGG and can belong to other species.

reaction | equation | compartment | EC | gene rule | PMID
rxn19213_c: Phosphoribosyladenosine Triphosphate:Pyrophosphate Phosphoribosyltransferase | ATP + PRPP → Phosphoribosyl-ATP + PPi + H+ | cytosol | 2.4.2.17 | ere:EUBREC_1685 or ere:EUBREC_1686 | -
rxn19898_c: Phosphoribosyl-Atp Pyrophosphatase | H2O + Phosphoribosyl-ATP → Phosphoribosyl-AMP + PPi + 2 H+ | cytosol | 3.6.1.31 | ere:EUBREC_1689 | -
rxn30697_c: 1-(5-phospho-D-ribosyl)-AMP 1,6-hydrolase | H2O + Phosphoribosyl-AMP ⇌ phosphoribosylformiminoaicar-phosphate | cytosol | 3.5.4.19 | ere:EUBREC_1689 | -
rxn20608_c: 1-(5-Phosphoribosyl)-5-[(5-Phosphoribosylamino)Methylideneamino]Imidazole-4-Carboxamide Ketol-Isomerase | phosphoribosylformiminoaicar-phosphate ⇌ phosphoribulosylformimino-AICAR-phosphate | cytosol | 5.3.1.16 | ere:EUBREC_2544 | -
rxn19830_c: GLUTAMIDOTRANS-RXN | L-Glutamine + phosphoribulosylformimino-AICAR-phosphate → D-erythro-imidazol-glycerol-phosphate + L-Glutamate + H+ + AICAR | cytosol | 2.4.2.-, 4.1.3.-, 4.3.2.10 | ere:EUBREC_1468 or ere:EUBREC_1467 | -
rxn38148_c: 5-Amino-2-oxopentanoate:2-oxoglutarate aminotransferase | imidazole acetol-phosphate + L-Glutamate ⇌ 2-Oxoglutarate + L-histidinol-phosphate | cytosol | 2.6.1.9 | ere:EUBREC_1390 | -
rxn30698_c: HISTIDPHOS-RXN | L-histidinol-phosphate + H2O → L-Histidinol + Phosphate | cytosol | 3.1.3.15 | ere:EUBREC_2801 or ere:EUBREC_1520 | -
rxn19896_c: Histidinol dehydrogenase | NAD + L-Histidinol ⇌ NADH + H+ + L-Histidinal | cytosol | 1.1.1.23 | ere:EUBREC_1687 | -
rxn19892_c: Histidinal dehydrogenase | L-Histidinal + H2O + NAD ⇌ L-Histidine + NADH + 2 H+ | cytosol | 1.1.1.23 | ere:EUBREC_1687 | -
rxn30708_c: D-erythro-1-(Imidazol-4-yl)glycerol 3-phosphate hydro-lyase | D-erythro-imidazol-glycerol-phosphate → H2O + imidazole acetol-phosphate | cytosol | 4.2.1.19 | ere:EUBREC_1688 | -
rxn03195_c: N-Methylhistamine:Oxygen Oxidoreductase (Deaminating) (Copper-Containing) | 3-Methylhistamine + H2O + O2 → Methylimidazoleacetaldehyde + NH3 + H2O2 | cytosol | 1.4.3.4 | rrs:RoseRS_2594 | -

Genes: ere:EUBREC_2801, ere:EUBREC_1520, ere:EUBREC_2544, ere:EUBREC_1468, ere:EUBREC_1467, ere:EUBREC_1390, ere:EUBREC_1685, ere:EUBREC_1686, ere:EUBREC_1688, rrs:RoseRS_2594, ere:EUBREC_1689, ere:EUBREC_1687